Lactococcus_lactis_MG1363 (wbryant/incognito): genome-scale metabolic model of Lactococcus lactis
File LLM_MG1363.xml in the GitHub repository wbryant/incognito.

The model has 754 reactions, 650 metabolites and 518 genes. Metabolites by compartment: cytoplasm 545, extracellular 105.

Subsystems (reactions, genes):
- Exchange: 479, 339
- Transport: 90, 70
- Amino Acid Metabolism: 51, 41
- Nucleotide Salvage Pathways: 27, 9
- Folate Metabolism: 20, 15
- GlycolysisGluconeogenesis: 10, 13
- Cofactor and Prosthetic Group Biosynthesis: 8, 8
- Methionine Metabolism: 7, 5
- Pyruvate metabolism: 7, 13
- Alternate Carbon Metabolism: 6, 11
- Vitamins Cofactor Biosynthesis: 6, 6
- Arginine and Proline Metabolism: 5, 7
- Cysteine Metabolism: 4, 4
- Sterol Biosynthesis: 4, 4
- Cell Envelope Biosynthesis: 4, 4
- Tyrosine Tryptophan and Phenylalanine Metabolism: 3, 4
- Carbohydrate Metabolism: 3, 3
- Central Metabolism: 2, 1
- Nucleotide Metabolism: 2, 3
- Transport Extracellular: 2, 6
- Valine leucine and isoleucine metabolism: 2, 1
- Glycine and Serine Metabolism: 2, 2
- Cplx Carb: 2, 2
- Putative: 1, 1
- Alanine and aspartate metabolism: 1, 1
- Putative Transporters: 1, 1
- Glutamate metabolism: 1, 1
- Other: 1, 0
- Pentose Phosphate Cycle: 1, 2
- Lipid Cell Wall Metabolism: 1, 1
- amino acid metabolism: 1, 1

Biomass reaction biomass equation LLA specific: 0.0064 Polysaccharide units Lactis specific + 0.00074 DNA composition lactis specific + 0.00015 Lipoteichoic acid n16 with 0 38 ala and 062 gal + 0.119 peptidoglycan + 0.004201 Protein for biomass lactis specific v3 + 0.00329 RNA biosynthesis lactis + 39.4 ATP + 0.000138 Cardiolipin lactis specific + 0.0002 Coenzyme_A + 9.6e-05 diglucosyl 1 2 diacylglycerol + 39.4 H2O + 1.3e-05 1 lysyl phosphatidyl glycerol lactis specific + 1.3e-05 monoglucosyl 1 2 diacylglycerol + 0.002 Nicotinamide adenine dinucleotide + 6.1e-05 Phospatidylglycerol Lactis specific + 1e-05 5 6 7 8 Tetrahydrofolate + 1e-05 Thiamine_diphosphate + 0.0002 Undecaprenyl_diphosphate => 39.4 ADP + 39.4 H + 39.4 Phosphate

Biomass reaction biomass equation LLA specific: 0.0064 Polysaccharide units Lactis specific + 0.00074 DNA composition lactis specific + 0.00015 Lipoteichoic acid n16 with 0 38 ala and 062 gal + 0.119 peptidoglycan + 0.004201 Protein for biomass lactis specific v3 + 0.00329 RNA biosynthesis lactis + 0.000138 Cardiolipin lactis specific + 0.0002 Coenzyme_A + 9.6e-05 diglucosyl 1 2 diacylglycerol + H2O + 1.3e-05 1 lysyl phosphatidyl glycerol lactis specific + 1.3e-05 monoglucosyl 1 2 diacylglycerol + 0.002 Nicotinamide adenine dinucleotide + 6.1e-05 Phospatidylglycerol Lactis specific + 1e-05 5 6 7 8 Tetrahydrofolate + 1e-05 Thiamine_diphosphate + 0.0002 Undecaprenyl_diphosphate =>